Stanieria-Cyanosphaera (paromita98/RECONSTRUCTION-OF-GENOME-SCALE-METABOLIC-MODEL): N-acetylneuraminate and N-acetylmannosamine degradation I
Organism: Stanieria cyanosphaera
3 reactions.

- Neu5Ac ⇌ Pyruvate + N-Acetyl-D-mannosamine in the cytosol. N-Acetylneuraminate pyruvate-lyase (N-acetyl-D-mannosamine-forming) (EC 4.1.3.3), no gene assigned.
- 5-acetamido-3,5-dideoxy-D-glycero-alpha-D-galacto-non-2-ulopyranosonate ⇌ Pyruvate + N-Acetyl-D-mannosamine in the cytosol. N-Acetylneuraminate pyruvate-lyase (N-acetyl-D-mannosamine-forming) (EC 4.1.3.3), no gene assigned.
- 5-acetamido-3,5-dideoxy-D-glycero-beta-D-galacto-non-2-ulopyranosonate ⇌ Pyruvate + N-Acetyl-D-mannosamine in the cytosol. N-Acetylneuraminate pyruvate-lyase (N-acetyl-D-mannosamine-forming) (EC 4.1.3.3), no gene assigned.